# Glycolysis / Gluconeogenesis - Ehrlichia ruminantium Gardel
KEGG pathway erg00010
Organism: Ehrlichia ruminantium Gardel (Prokaryotes > Bacteria > Alphaproteobacteria > Ehrlichia)
Projected from a reference pathway through KEGG orthologs, so not all of it need apply to this organism.
Class: Metabolism > Carbohydrate metabolism

Pyruvate oxidation, pyruvate => acetyl-CoA (module M00307, complete in this genome):
1. Pyruvate + Thiamin diphosphate => 2-(alpha-Hydroxyethyl)thiamine diphosphate. Pyruvate + Thiamin diphosphate <=> 2-(alpha-Hydroxyethyl)thiamine diphosphate + CO2 (R00014, EC 1.2.4.1). Catalysed by pyruvate dehydrogenase E1 component subunit alpha: pdhA (ERGA_CDS_07830); pyruvate dehydrogenase E1 component subunit beta: pdhB (ERGA_CDS_00910).
2. 2-(alpha-Hydroxyethyl)thiamine diphosphate + Enzyme N6-(lipoyl)lysine <=> [Dihydrolipoyllysine-residue acetyltransferase] S-acetyldihydrolipoyllysine + Thiamin diphosphate (R03270, EC 1.2.4.1). Catalysed by pyruvate dehydrogenase E1 component subunit alpha: pdhA; pyruvate dehydrogenase E1 component subunit beta: pdhB.
3. [Dihydrolipoyllysine-residue acetyltransferase] S-acetyldihydrolipoyllysine <=> Acetyl-CoA + Enzyme N6-(dihydrolipoyl)lysine. Acetyl-CoA + Enzyme N6-(dihydrolipoyl)lysine <=> CoA + [Dihydrolipoyllysine-residue acetyltransferase] S-acetyldihydrolipoyllysine (R02569, EC 2.3.1.12). Catalysed by pyruvate dehydrogenase E2 component (dihydrolipoyllysine-residue acetyltransferase): pdhC (ERGA_CDS_00580).
  Alternative to steps 1-3: Pyruvate => Acetyl-CoA. Pyruvate + CoA + NAD+ <=> Acetyl-CoA + CO2 + NADH + H+ (R00209, EC 1.2.1.104). Catalysed by pyruvate dehydrogenase E1 component subunit alpha: pdhA; pyruvate dehydrogenase E1 component subunit beta: pdhB; dihydrolipoyl dehydrogenase: lpd (ERGA_CDS_01340), lpd (ERGA_CDS_05280); pyruvate dehydrogenase E2 component (dihydrolipoyllysine-residue acetyltransferase): pdhC.
4. Enzyme N6-(dihydrolipoyl)lysine <=> Enzyme N6-(lipoyl)lysine. Enzyme N6-(dihydrolipoyl)lysine + NAD+ <=> Enzyme N6-(lipoyl)lysine + NADH + H+ (R07618, EC 1.8.1.4). Catalysed by dihydrolipoyl dehydrogenase: lpd.

Gluconeogenesis, oxaloacetate => fructose-6P (module M00003, partly present):
1. Oxaloacetate => Phosphoenolpyruvate. Reaction R00431 or R00726 or R00341. No gene is listed for this step.
2. Phosphoenolpyruvate <=> 2-Phospho-D-glycerate. 2-Phospho-D-glycerate <=> Phosphoenolpyruvate + H2O (R00658, EC 4.2.1.11). Catalysed by enolase 1/2/3: eno (ERGA_CDS_04960).
3. 2-Phospho-D-glycerate <=> 3-Phospho-D-glycerate (R01518, EC 5.4.2.12). Catalysed by 2,3-bisphosphoglycerate-independent phosphoglycerate mutase: gmpI (ERGA_CDS_05300).
4. 3-Phospho-D-glycerate <=> 3-Phospho-D-glyceroyl phosphate. ATP + 3-Phospho-D-glycerate <=> ADP + 3-Phospho-D-glyceroyl phosphate (R01512, EC 2.7.2.3). Catalysed by phosphoglycerate kinase: pgk (ERGA_CDS_00230).
5. 3-Phospho-D-glyceroyl phosphate <=> D-Glyceraldehyde 3-phosphate. D-Glyceraldehyde 3-phosphate + Orthophosphate + NAD+ <=> 3-Phospho-D-glyceroyl phosphate + NADH + H+ (R01061, EC 1.2.1.12). Catalysed by glyceraldehyde 3-phosphate dehydrogenase (phosphorylating): gap (ERGA_CDS_09370).
6. D-Glyceraldehyde 3-phosphate <=> Glycerone phosphate (R01015, EC 5.3.1.1). Catalysed by triosephosphate isomerase (TIM): tpiA (ERGA_CDS_04120).
7. Glycerone phosphate + D-Glyceraldehyde 3-phosphate <=> D-Fructose 1,6-bisphosphate. D-Fructose 1,6-bisphosphate <=> Glycerone phosphate + D-Glyceraldehyde 3-phosphate (R01068, EC 4.1.2.13). Catalysed by fructose-bisphosphate aldolase, class I: fbaB (ERGA_CDS_00560).
8. D-Fructose 1,6-bisphosphate => D-Fructose 6-phosphate. D-Fructose 1,6-bisphosphate + H2O <=> D-Fructose 6-phosphate + Orthophosphate (R00762, EC 3.1.3.11). Catalysed by fructose-1,6-bisphosphatase II: ERGA_CDS_06690.

Further reactions:
  Pyruvate <=> Phosphoenolpyruvate. ATP + Pyruvate + Orthophosphate <=> AMP + Phosphoenolpyruvate + Diphosphate (R00206, EC 2.7.9.1). Catalysed by pyruvate, orthophosphate dikinase: ppdK (ERGA_CDS_06940).

Modules complete in this genome:
  Pyruvate oxidation, pyruvate => acetyl-CoA (M00307)
